Methionine and cysteine metabolism in Bifidobacterium animalis lactis CNCM I 2494
Subsystem of AGORA2 Bifidobacterium animalis lactis CNCM I 2494, a genome-scale metabolic model of Bifidobacterium animalis lactis CNCM I 2494, version 2.01. It holds 18 reactions and 16 genes.

1. Methyltransferase, EC 2.1.1.-
   5 Methyltetrahydropteroyltri L glutamate + S-Adenosyl-L-homocysteine + H+ <=> S-Adenosyl-L-methionine + Tetrahydropteroyltri L glutamate  (cytosol)
   Genes: 1042403.6.peg.891

2. S-adenosylhomocysteine nucleosidase reversible, EC 3.2.2.9
   S-Adenosyl-L-homocysteine + H2O <=> Adenine + S-Ribosyl-L-homocysteine  (cytosol)
   Genes: 1042403.6.peg.356 and 1042403.6.peg.356

3. S-ribosylhomocysteine cleavage enzyme, EC 4.4.1.21
   S-Ribosyl-L-homocysteine => 4,5-dihydroxy-2,3-pentanedione + L-homocysteine  (cytosol)
   Genes: 1042403.6.peg.599

4. O-Acetyl-L-homoserine acetate-lyase, EC 2.5.1.49
   O-Acetyl-L-homoserine + Reduced thioredoxin + thiosulfate(2-) <=> Acetate + H+ + L-homocysteine + Sulfite + Oxidized thioredoxin  (cytosol)
   Genes: 1042403.6.peg.1071 or 1042403.6.peg.447 or 1042403.6.peg.514

5. cysteine synthase (Thiosulfate), EC 2.5.1.47
   O-Acetyl-L-serine + Reduced thioredoxin + thiosulfate(2-) <=> Acetate + L-cysteine + H+ + Sulfite + Oxidized thioredoxin  (cytosol)
   Genes: 1042403.6.peg.578

6. Cysteine Desulfhydrase, EC 4.4.1.1
   L-cysteine + H2O => Hydrogen sulfide + Ammonium + Pyruvate  (cytosol)
   Genes: 1042403.6.peg.577 or 1042403.6.peg.446

7. O-acetylhomoserine (thiol)-lyase, EC 2.5.1.49
   O-Acetyl-L-homoserine + Hydrogen sulfide => Acetate + H+ + L-homocysteine  (cytosol)
   Genes: 1042403.6.peg.1071 or 1042403.6.peg.447 or 1042403.6.peg.514

8. Cystathionine Beta-Synthase, EC 4.2.1.22
   L-homocysteine + L-serine => L-cystathionine + H2O  (cytosol)
   Genes: 1042403.6.peg.578

9. Cystathionine G-Lyase, EC 4.4.1.1
   L-cystathionine + H2O => 2-Oxobutanoate + L-cysteine + Ammonium  (cytosol)
   Genes: 1042403.6.peg.446 or 1042403.6.peg.577

10. cystathionine b-lyase, EC 4.4.1.8
   L-cystathionine + H2O => L-homocysteine + Ammonium + Pyruvate  (cytosol)
   Genes: 1042403.6.peg.1081

11. 5 methyltetrahydropteroyltriglutamate homocysteine S methyltransferase, EC 2.1.1.14
   5 Methyltetrahydropteroyltri L glutamate + L-homocysteine => L-methionine + Tetrahydropteroyltri L glutamate  (cytosol)
   Genes: 1042403.6.peg.891

12. Methionine Adenosyltransferase, EC 2.5.1.6
   ATP + H2O + L-methionine => S-Adenosyl-L-methionine + phosphate + Diphosphate  (cytosol)
   Genes: 1042403.6.peg.647

13. L-methionine-S-oxide reductase, reversible, EC 1.8.4.13, 1.8.4.14
   L-Methionine Sulfoxide + Reduced thioredoxin <=> H2O + L-methionine + Oxidized thioredoxin  (cytosol)
   Genes: 1042403.6.peg.1053

14. cysteine synthase, EC 2.5.1.47
   O-Acetyl-L-serine + Hydrogen sulfide => Acetate + L-cysteine + H+  (cytosol)
   Genes: 1042403.6.peg.578

15. O-succinylhomoserine lyase (H2S), irreversible, EC 4.2.99.9
   Hydrogen sulfide + O-Succinyl-L-homoserine => H+ + L-homocysteine + Succinate  (cytosol)
   Genes: 1042403.6.peg.514 or 1042403.6.peg.447 or 1042403.6.peg.1071 or 1042403.6.peg.448

16. homoserine O-succinyltransferase, EC 2.3.1.46
   L-homoserine + Succinyl-CoA => CoA + O-Succinyl-L-homoserine  (cytosol)
   Genes: 1042403.6.peg.1446

17. Serine acetyltransferase (EC 2.3.1.30)
   Acetyl-CoA + L-serine => O-Acetyl-L-serine + CoA  (cytosol)
   Genes: 1042403.6.peg.176

18. L-Serine Ammonia-Lyase Ec:4.3.1.17
   L-serine => Ammonium + Pyruvate  (cytosol)
   Genes: 1042403.6.peg.1019

Genes: 1042403.6.peg.891, 1042403.6.peg.356, 1042403.6.peg.1071, 1042403.6.peg.447, 1042403.6.peg.514, 1042403.6.peg.577, 1042403.6.peg.446, 1042403.6.peg.578, 1042403.6.peg.1081, 1042403.6.peg.1446, 1042403.6.peg.647, 1042403.6.peg.1053, 1042403.6.peg.599, 1042403.6.peg.176, 1042403.6.peg.448, 1042403.6.peg.1019